131 (SBRG/bigg_models): Citric Acid Cycle
Organism: an organism or community that the file does not name
14 reactions and 21 genes.

- Fumarate + 2-Demethylmenaquinol 8 -> 2-Demethylmenaquinone 8 + Succinate in the cytosol. Fumarate reductase (EC 1.3.99.1), encoded by EcE24377A_4710 and EcE24377A_4711 and EcE24377A_4712 and EcE24377A_4713.
- CoA + ATP + Succinate <-> ADP + Phosphate + Succinyl-CoA in the cytosol. Succinyl-CoA synthetase (ADP-forming) (EC 6.2.1.5), encoded by EcE24377A_0754 and EcE24377A_0755.
- H2O + Fumarate <-> L-Malate in the cytosol. Fumarase (EC 4.2.1.2), encoded by EcE24377A_1820 or EcE24377A_1820 or EcE24377A_1818.
- L-Malate + NAD+ <-> H+ + NADH + Oxaloacetate in the cytosol. Malate dehydrogenase (EC 1.1.1.299, 1.1.1.37), encoded by EcE24377A_3719.
- Acetyl-CoA + Oxaloacetate + H2O -> H+ + Citrate + CoA in the cytosol. Citrate synthase (EC 2.3.3.1, 2.3.3.16, 2.3.3.3), encoded by EcE24377A_0747.
- Citrate <-> cis-Aconitate + H2O in the cytosol. Aconitase (half-reaction A, Citrate hydro-lyase) (EC 4.2.1.3), encoded by EcE24377A_0120 or EcE24377A_1478.
- H2O + cis-Aconitate <-> Isocitrate in the cytosol. Aconitase (half-reaction B, Isocitrate hydro-lyase) (EC 4.2.1.3), encoded by EcE24377A_0120 or EcE24377A_1478.
- Isocitrate + NADP+ <-> 2-Oxoglutarate + NADPH + CO2 in the cytosol. Isocitrate dehydrogenase (NADP) (EC 1.1.1.42), encoded by EcE24377A_1299.
- NAD+ + 2-Oxoglutarate + CoA -> NADH + CO2 + Succinyl-CoA in the cytosol. 2-Oxogluterate dehydrogenase (EC 1.2.1.52, 1.2.4.2, 1.8.1.4), encoded by EcE24377A_0118 and EcE24377A_0752 and EcE24377A_0753.
- Citrate -> Acetate + Oxaloacetate in the cytosol. Citrate lyase (EC 4.1.3.6), encoded by (EcE24377A_0637 and EcE24377A_0638 and EcE24377A_0639) and EcE24377A_0636.
- O2 + L-Malate <-> Hydrogen peroxide + Oxaloacetate in the cytosol. Malate oxidase (EC 1.1.5.4), no gene assigned.
- Ubiquinone-8 + L-Malate -> Ubiquinol-8 + Oxaloacetate in the cytosol. Malate dehydrogenase (ubiquinone 8 as acceptor), encoded by EcE24377A_2509.
- Menaquinone 8 + L-Malate -> Oxaloacetate + Menaquinol 8 in the cytosol. Malate dehydrogenase (menaquinone 8 as acceptor), encoded by EcE24377A_2509.
- Menaquinol 8 + Fumarate -> Menaquinone 8 + Succinate in the cytosol. Fumarate reductase, encoded by EcE24377A_4710 and EcE24377A_4711 and EcE24377A_4712 and EcE24377A_4713.